One subsystem of ecoli_k12 (kshitijtandon/fisabio-gapseq-workshop), a genome-scale metabolic model of an organism or community that the file does not name: 22 reactions and 14 genes.

1. ATP:acetate phosphotransferase, EC 2.7.2.15, 2.7.2.1
   ATP + Acetate ⇌ ADP + Acetylphosphate  (cytosol)
   Genes: NP_416799.1 or NP_416956.1 or NP_417585.2

2. acetyl-CoA:phosphate acetyltransferase, EC 2.3.1.8
   Phosphate + Acetyl-CoA ⇌ CoA + Acetylphosphate  (cytosol)
   Genes: NP_416800.1 or NP_416953.1

3. ethanolamine ammonia-lyase (acetaldehyde-forming), EC 4.3.1.7
   Aminoethanol → NH3 + Acetaldehyde  (cytosol)
   Genes: NP_416935.1 and NP_416936.4

4. acetaldehyde:NAD+ oxidoreductase (CoA-acetylating), EC 1.2.1.10
   NAD + CoA + Acetaldehyde ⇌ H+ + NADH + Acetyl-CoA  (cytosol)
   Genes: NP_414885.1 or NP_416950.1

5. Ethanol:NAD+ oxidoreductase, EC 1.1.1.1
   NAD + Ethanol ⇌ H+ + NADH + Acetaldehyde  (cytosol)
   Genes: NP_415757.1

6. Glycerol:NAD+ oxidoreductase, EC 1.1.1.1
   NAD + Glycerol ⇌ H+ + NADH + D-Glyceraldehyde  (cytosol)
   Genes: NP_415757.1 or NP_417485.4

7. butanal:NAD+ oxidoreductase (CoA-acylating), EC 1.2.1.57
   NAD + CoA + Butanal ⇌ H+ + NADH + Butyryl-CoA  (cytosol)
   Genes: NP_414885.1 or NP_415757.1 or NP_416950.1

8. Retinol:NAD+ oxidoreductase, EC 1.1.1.1
   NAD + Retinol ⇌ H+ + NADH + Retinal  (cytosol)
   Genes: NP_415757.1

9. Propane-1,3-diol:NAD+ 1-oxidoreductase, EC 1.1.1.1
   H+ + NADH + Propanal ⇌ NAD + Optal  (cytosol)
   Genes: NP_415757.1 or NP_416948.4 or NP_417279.2 or YP_026233.1

10. Phenylethylalcohol:NAD+ oxidoreductase, EC 1.1.1.1
   NAD + 2-phenylethanol ⇌ H+ + NADH + alpha-Tolualdehyde  (cytosol)
   Genes: NP_415757.1

11. 4-Hydroxyphenylethanol:NAD+ oxidoreductase, EC 1.1.1.1
   NAD + Tyrosol ⇌ H+ + NADH + 4-Hydroxyphenylacetaldehyde  (cytosol)
   Genes: NP_415757.1

12. rxn03282, EC 1.1.1.1
   NAD + 5beta-Cholestane-3alpha,7alpha,26-triol ⇌ H+ + NADH + 3alpha,7alpha-Dihydroxy-5beta-cholestan-26-al  (cytosol)
   Genes: NP_415757.1

13. 3,4-Dihydroxyphenylethyleneglycol:NAD+ oxidoreductase, EC 1.1.1.1
   NAD + 3,4-Dihydroxyphenylethyleneglycol ⇌ H+ + NADH + 3,4-Dihydroxymandelaldehyde  (cytosol)
   Genes: NP_415757.1

14. 3-Methylbutanol:NAD(P) oxidoreductase, EC 1.1.1.1
   NAD + Isoamyl alcohol ⇌ H+ + NADH + 3-Methylbutanal  (cytosol)
   Genes: NP_415757.1

15. 1-hydroxymethylnaphthalene:NAD+ oxidoreductase, EC 1.1.1.1
   NAD + 1-Naphthalenemethanol ⇌ H+ + NADH + 1-Naphthaldehyde  (cytosol)
   Genes: NP_415757.1

16. (2-naphthyl)methanol:NAD+ oxidoreductase, EC 1.1.1.1
   NAD + (2-Naphthyl)methanol ⇌ H+ + NADH + 2-Naphthaldehyde  (cytosol)
   Genes: NP_415757.1

17. Trichloroethanol:NAD+ oxidoreductase, EC 1.1.1.1
   H+ + NADH + Chloral hydrate → H2O + NAD + Trichloroethanol  (cytosol)
   Genes: NP_415757.1

18. alcophosphamide:NAD+ oxidoreductase, EC 1.1.1.1
   H+ + NADH + Aldophosphamide ⇌ NAD + Alcophosphamide  (cytosol)
   Genes: NP_415757.1

19. 2-phenyl-1,3-propanediol monocarbamate:NAD+ oxidoreductase, EC 1.1.1.1
   NAD + 2-Phenyl-1,3-propanediol monocarbamate ⇌ H+ + NADH + 3-Carbamoyl-2-phenylpropionaldehyde  (cytosol)
   Genes: NP_415757.1

20. 4-hydroxy-5-phenyltetrahydro-1,3-oxazin-2-one:NAD+ oxidoreductase, EC 1.1.1.1
   NAD + 4-Hydroxy-5-phenyltetrahydro-1,3-oxazin-2-one ⇌ H+ + NADH + 5-Phenyl-1,3-oxazinane-2,4-dione  (cytosol)
   Genes: NP_415757.1

21. trans-3-Chloro-2-propene-1-ol:NAD+ oxidoreductase, EC 1.1.1.1
   NAD + trans-3-Chloro-2-propene-1-ol ⇌ H+ + NADH + 3-Chloroallyl aldehyde  (cytosol)
   Genes: NP_415757.1

22. cis-3-Chloro-2-propene-1-ol:NAD+ oxidoreductase, EC 1.1.1.1
   NAD + cis-3-Chloro-2-propene-1-ol ⇌ H+ + NADH + cis-3-Chloroallyl aldehyde  (cytosol)
   Genes: NP_415757.1

Subsystem: ethanolamine utilization